Transport in an organism or community that the file does not name
Subsystem of iJL197 (jclachance/iJL208), a genome-scale metabolic model of an organism or community that the file does not name. It holds 64 reactions and 42 genes.

1. Acetate transporter
   Acetate [cytosol] ⇌ Acetate [extracellular space]

2. Adenine transport
   Adenine [cytosol] ⇌ Adenine [extracellular space]

3. L-arginine transport in via proton symport
   L-Arginine [extracellular space] + H+ [extracellular space] → L-Arginine [cytosol] + H+ [cytosol]
   Genes: Mfl605 or (Mfl183 and Mfl184)

4. L-ascorbate transport via PEP:Pyr PTS
   L-Ascorbate [extracellular space] + Phosphoenolpyruvate [cytosol] → L-ascorbate-6-phosphate [cytosol] + Pyruvate [cytosol]
   Genes: ulaA and Mfl565

5. L-asparagine transport in via proton symport
   L-Asparagine [extracellular space] + H+ [extracellular space] → L-Asparagine [cytosol] + H+ [cytosol]
   Genes: Mfl605 or (Mfl183 and Mfl184)

6. Choline transport diffusion
   Choline [cytosol] ⇌ Choline [extracellular space]

7. CO2 transporter via diffusion
   CO2 [extracellular space] ⇌ CO2 [cytosol]

8. CoA transporter
   CoA [extracellular space] ⇌ CoA [cytosol]

9. Dipeptide transport via ABC system (ala-asp)
   L-alanyl-L-aspartate [extracellular space] + ATP [cytosol] + H2O [cytosol] → ADP [cytosol] + L-alanyl-L-aspartate [cytosol] + H+ [cytosol] + Phosphate [cytosol]
   Genes: Mfl094 and Mfl095 and Mfl096 and dppF and Mfl098

10. Dipeptide transport via ABC system (gly-glu)
   ATP [cytosol] + glycyl-L-glutamic acid [extracellular space] + H2O [cytosol] → ADP [cytosol] + glycyl-L-glutamic acid [cytosol] + H+ [cytosol] + Phosphate [cytosol]
   Genes: Mfl094 and Mfl095 and Mfl096 and dppF and Mfl098

11. Dipeptide transport via ABC system (gly-met)
   ATP [cytosol] + N-Glycyl-L-methionine [extracellular space] + H2O [cytosol] → ADP [cytosol] + N-Glycyl-L-methionine [cytosol] + H+ [cytosol] + Phosphate [cytosol]
   Genes: Mfl094 and Mfl095 and Mfl096 and dppF and Mfl098

12. Dipeptide transport via ABC system (met-ala)
   ATP [cytosol] + H2O [cytosol] + met-L-ala-L [extracellular space] → ADP [cytosol] + H+ [cytosol] + met-L-ala-L [cytosol] + Phosphate [cytosol]
   Genes: Mfl094 and Mfl095 and Mfl096 and dppF and Mfl098

13. Dipeptide transport via ABC system (gly-asp)
   ATP [cytosol] + N-glycyl-L-aspartic acid [extracellular space] + H2O [cytosol] → ADP [cytosol] + N-glycyl-L-aspartic acid [cytosol] + H+ [cytosol] + Phosphate [cytosol]
   Genes: Mfl094 and Mfl095 and Mfl096 and dppF and Mfl098

14. Dipeptide transport via ABC system (gly-pro-L)
   ATP [cytosol] + L-Proline, 1-glycyl- [extracellular space] + H2O [cytosol] → ADP [cytosol] + L-Proline, 1-glycyl- [cytosol] + H+ [cytosol] + Phosphate [cytosol]
   Genes: Mfl094 and Mfl095 and Mfl096 and dppF and Mfl098

15. Dipeptide transport via ABC system (cgly)
   ATP [cytosol] + Cys-Gly [extracellular space] + H2O [cytosol] → ADP [cytosol] + Cys-Gly [cytosol] + H+ [cytosol] + Phosphate [cytosol]
   Genes: Mfl094 and Mfl095 and Mfl096 and dppF and Mfl098

16. Dipeptide transport via ABC system (ala-gln)
   ala-L-gln-L [extracellular space] + ATP [cytosol] + H2O [cytosol] → ADP [cytosol] + ala-L-gln-L [cytosol] + H+ [cytosol] + Phosphate [cytosol]
   Genes: Mfl094 and Mfl095 and Mfl096 and dppF and Mfl098

17. Dipeptide transport via ABC system (ala-glu)
   ala-L-glu-L [extracellular space] + ATP [cytosol] + H2O [cytosol] → ADP [cytosol] + ala-L-glu-L [cytosol] + H+ [cytosol] + Phosphate [cytosol]
   Genes: Mfl094 and Mfl095 and Mfl096 and dppF and Mfl098

18. Dipeptide transport via ABC system (ala-gly)
   L-alanylglycine [extracellular space] + ATP [cytosol] + H2O [cytosol] → L-alanylglycine [cytosol] + ADP [cytosol] + H+ [cytosol] + Phosphate [cytosol]
   Genes: Mfl094 and Mfl095 and Mfl096 and dppF and Mfl098

19. Dipeptide transport via ABC system (ala-his)
   Alanylhistidine [extracellular space] + ATP [cytosol] + H2O [cytosol] → ADP [cytosol] + Alanylhistidine [cytosol] + H+ [cytosol] + Phosphate [cytosol]
   Genes: Mfl094 and Mfl095 and Mfl096 and dppF and Mfl098

20. Dipeptide transport via ABC system (ala-leu)
   N-L-Alanyl-L-leucine [extracellular space] + ATP [cytosol] + H2O [cytosol] → ADP [cytosol] + N-L-Alanyl-L-leucine [cytosol] + H+ [cytosol] + Phosphate [cytosol]
   Genes: Mfl094 and Mfl095 and Mfl096 and dppF and Mfl098

21. Dipeptide transport via ABC system (ala-thr)
   N-L-alanyl-L-threonine [extracellular space] + ATP [cytosol] + H2O [cytosol] → ADP [cytosol] + N-L-alanyl-L-threonine [cytosol] + H+ [cytosol] + Phosphate [cytosol]
   Genes: Mfl094 and Mfl095 and Mfl096 and dppF and Mfl098

22. Dipeptide transport via ABC system (gly-asn)
   ATP [cytosol] + glycyl-L-asparagine [extracellular space] + H2O [cytosol] → ADP [cytosol] + glycyl-L-asparagine [cytosol] + H+ [cytosol] + Phosphate [cytosol]
   Genes: Mfl094 and Mfl095 and Mfl096 and dppF and Mfl098

23. Dipeptide transport via ABC system (gly-gln)
   ATP [cytosol] + L-Glycylglutamine [extracellular space] + H2O [cytosol] → ADP [cytosol] + L-Glycylglutamine [cytosol] + H+ [cytosol] + Phosphate [cytosol]
   Genes: Mfl094 and Mfl095 and Mfl096 and dppF and Mfl098

24. folate transport via proton simport
   Folate [extracellular space] + H+ [extracellular space] ⇌ Folate [cytosol] + H+ [cytosol]
   Genes: Mfl061 and Mfl086

25. Fructose transport via PEP:Pyr PTS (f6p generating)
   D-Fructose [extracellular space] + Phosphoenolpyruvate [cytosol] → D-Fructose 6-phosphate [cytosol] + Pyruvate [cytosol]
   Genes: fruA

26. D-glucosamine transport via PEP:Pyr PTS
   D-Glucosamine [extracellular space] + Phosphoenolpyruvate [cytosol] → D-Glucosamine 6-phosphate [cytosol] + Pyruvate [cytosol]
   Genes: Mfl519 and Mfl565

27. D-glucose transport via PEP:Pyr PTS
   D-Glucose [extracellular space] + Phosphoenolpyruvate [cytosol] → D-Glucose 6-phosphate [cytosol] + Pyruvate [cytosol]
   Genes: (Mfl187 and Mfl565) or (ptsG_1 and Mfl565)

28. Na+/glutamate symport
   L-Glutamate [extracellular space] + Sodium [extracellular space] → L-Glutamate [cytosol] + Sodium [cytosol]
   Genes: Mfl652

29. sn-Glycerol 3-phosphate transport via ABC system, EC 3.6.3.20
   ATP [cytosol] + Glycerol 3-phosphate [extracellular space] + H2O [cytosol] → ADP [cytosol] + Glycerol 3-phosphate [cytosol] + H+ [cytosol] + Phosphate [cytosol]
   Genes: ugpE and Mfl023 and ugpC and ugpA

30. Guanine transport via diffusion
   Guanine [cytosol] ⇌ Guanine [extracellular space]

31. H2O transport via diffusion
   H2O [extracellular space] ⇌ H2O [cytosol]

32. L-histidine transport in via proton symport
   H+ [extracellular space] + L-Histidine [extracellular space] → H+ [cytosol] + L-Histidine [cytosol]
   Genes: Mfl605 or (Mfl183 and Mfl184)

33. L-isoleucine transport in via proton symport
   H+ [extracellular space] + L-Isoleucine [extracellular space] → H+ [cytosol] + L-Isoleucine [cytosol]
   Genes: Mfl605 or (Mfl183 and Mfl184)

34. Myo-inositol transport
   H+ [extracellular space] + Myo-Inositol [extracellular space] ⇌ H+ [cytosol] + Myo-Inositol [cytosol]

35. L-lysine transport out via proton antiport
   H+ [extracellular space] + L-Lysine [cytosol] ⇌ H+ [cytosol] + L-Lysine [extracellular space]

36. Malate exchange, diffusion
   L-Malate [extracellular space] ⇌ L-Malate [cytosol]
   Genes: Mfl378

37. D-mannose transport via PEP:Pyr PTS
   D-mannose [extracellular space] + Phosphoenolpyruvate [cytosol] → D-Mannose 6-phosphate [cytosol] + Pyruvate [cytosol]
   Genes: ptsG_1 and Mfl565

38. L-methionine transport via ABC system
   ATP [cytosol] + H2O [cytosol] + L-Methionine [extracellular space] ⇌ ADP [cytosol] + H+ [cytosol] + L-Methionine [cytosol] + Phosphate [cytosol]

39. Nicotinamide transport in via proton symport
   H+ [extracellular space] + Nicotinamide [extracellular space] ⇌ H+ [cytosol] + Nicotinamide [cytosol]
   Genes: nox or Mfl413 or Mfl658

40. O2 transport by diffusion
   Oxygen [extracellular space] ⇌ O2 [cytosol]

41. Octadecanoate (n-C18:0) transport
   Octadecanoate (n-C18:0) [cytosol] ⇌ Octadecanoate (n-C18:0) [extracellular space]
   Genes: degV and degV

42. L-phenylalanine transport in/out via proton symport
   H+ [extracellular space] + L-Phenylalanine [extracellular space] ⇌ H+ [cytosol] + L-Phenylalanine [cytosol]

43. Phosphonate Transport abc
   ATP [cytosol] + H2O [cytosol] + Phosphonate [extracellular space] → ADP [cytosol] + H+ [cytosol] + Phosphate [cytosol] + Phosphonate [cytosol]
   Genes: P29 and Mfl571 Closed in the default model.

44. L-proline transport in via proton symport
   H+ [extracellular space] + L-Proline [extracellular space] → H+ [cytosol] + L-Proline [cytosol]
   Genes: Mfl605 or (Mfl183 and Mfl184)

45. putrescine/ornithine antiporter
   Ornithine [cytosol] + Putrescine [extracellular space] ⇌ Ornithine [extracellular space] + Putrescine [cytosol]
   Genes: Mfl664

46. putrescine transport via ABC system, EC 3.6.3.31
   ATP [cytosol] + H2O [cytosol] + Putrescine [extracellular space] → ADP [cytosol] + H+ [cytosol] + Phosphate [cytosol] + Putrescine [cytosol]
   Genes: Mfl509 and potB and Mfl511

47. riboflavin transport in via proton symport
   H+ [extracellular space] + Riboflavin [extracellular space] → H+ [cytosol] + Riboflavin [cytosol]
   Genes: Mfl576

48. D-ribose transport via ABC system, EC 3.6.3.17
   ATP [cytosol] + H2O [cytosol] + D-Ribose [extracellular space] → ADP [cytosol] + H+ [cytosol] + Phosphate [cytosol] + D-Ribose [cytosol]
   Genes: (rbsC and Mfl667) and Mfl669 and Mfl668

49. L-serine transport in via proton symport
   H+ [extracellular space] + L-Serine [extracellular space] → H+ [cytosol] + L-Serine [cytosol]
   Genes: Mfl605 or (Mfl183 and Mfl184)

50. spermidine transport via ABC system, EC 3.6.3.31
   ATP [cytosol] + H2O [cytosol] + Spermidine [extracellular space] → ADP [cytosol] + H+ [cytosol] + Phosphate [cytosol] + Spermidine [cytosol]
   Genes: Mfl509 and potB and Mfl511

51. sucrose transport via PEP:Pyr PTS
   Phosphoenolpyruvate [cytosol] + Sucrose [extracellular space] → Pyruvate [cytosol] + Sucrose 6-phosphate [cytosol]
   Genes: (Mfl516 and Mfl527) or (Mfl519 and Mfl565)

52. Thiamine transport via ABC system
   ATP [cytosol] + H2O [cytosol] + Thiamin [extracellular space] → ADP [cytosol] + H+ [cytosol] + Phosphate [cytosol] + Thiamin [cytosol]

53. Thymidine transport via diffusion
   Thymidine [cytosol] ⇌ Thymidine [extracellular space]

54. trehalose transport via PEP:Pyr PTS, EC 2.7.1.69
   Phosphoenolpyruvate [cytosol] + Trehalose [extracellular space] → Pyruvate [cytosol] + alpha,alpha'-Trehalose 6-phosphate [cytosol]
   Genes: Mfl500 and Mfl431 and Mfl426 and Mfl519 and Mfl565

55. L-tryptophan transport in via proton symport
   H+ [extracellular space] + L-Tryptophan [extracellular space] → H+ [cytosol] + L-Tryptophan [cytosol]
   Genes: Mfl605 or (Mfl183 and Mfl184)

56. tyrosine peroxisomal transport via proton symport
   H+ [cytosol] + L-Tyrosine [cytosol] ⇌ H+ [extracellular space] + L-Tyrosine [extracellular space]
   Genes: Mfl605 or (Mfl183 and Mfl184)

57. uracil transport via facilated diffusion
   Uracil [extracellular space] ⇌ Uracil [cytosol]
   Genes: nox or Mfl413 or Mfl658

58. L-valine transport in via proton symport
   H+ [extracellular space] + L-Valine [extracellular space] → H+ [cytosol] + L-Valine [cytosol]
   Genes: Mfl605 or (Mfl183 and Mfl184)

59. xanthine reversible transport
   Xanthine [extracellular space] ⇌ Xanthine [cytosol]
   Genes: Mfl413 or Mfl658

60. Acetaldehyde transport
   Acetaldehyde [extracellular space] ⇌ Acetaldehyde [cytosol]

61. Guanosine transport
   Guanosine [extracellular space] ⇌ Guanosine [cytosol]

62. Lipoate transport
   Lipoate [extracellular space] ⇌ Lipoate [cytosol]

63. 1-pyrroline-5-carboxylate transport
   1-Pyrroline-5-carboxylate [cytosol] ⇌ 1-pyrroline-5-carboxylate [extracellular space]

Boundary reactions, cytosol, both ways: L-Lactate.